Cardiolipin Biosynthesis CL(18:1(11Z)/22:5(4Z,7Z,10Z,13Z,16Z)/22:6(4Z,7Z,10Z,13Z,16Z,19Z)/22:6(4Z,7Z,10Z,13Z,16Z,19Z)) (SMP0070700, PW071716)

Organism: Mus musculus
Category: Metabolic

Description:
Cardiolipin (CL) is an important component of the inner mitochondrial membrane where it constitutes about 20% of the total lipid composition. It is essential for the optimal function of numerous enzymes that are involved in mitochondrial energy metabolism (Wikipedia). Cardiolipin biosynthesis occurs mainly in the mitochondria, but there also exists an alternative synthesis route for CDP-diacylglycerol that takes place in the endoplasmic reticulum. This second route may supplement this pathway. All membrane-localized enzymes are coloured dark green in the image. First, dihydroxyacetone phosphate (or glycerone phosphate) from glycolysis is used by the cytosolic enzyme glycerol-3-phosphate dehydrogenase [NAD(+)] to synthesize sn-glycerol 3-phosphate. Second, the mitochondrial outer membrane enzyme glycerol-3-phosphate acyltransferase esterifies an acyl-group to the sn-1 position of sn-glycerol 3-phosphate to form 1-acyl-sn-glycerol 3-phosphate (lysophosphatidic acid or LPA). Third, the enzyme 1-acyl-sn-glycerol-3-phosphate acyltransferase converts LPA into phosphatidic acid (PA or 1,2-diacyl-sn-glycerol 3-phosphate) by esterifying an acyl-group to the sn-2 position of the glycerol backbone. PA is then transferred to the inner mitochondrial membrane to continue cardiolipin synthesis. Fourth, magnesium-dependent phosphatidate cytidylyltransferase catalyzes the conversion of PA into CDP-diacylglycerol. Fifth, CDP-diacylglycerol--glycerol-3-phosphate 3-phosphatidyltransferase synthesizes phosphatidylglycerophosphate (PGP). Sixth, phosphatidylglycerophosphatase and protein-tyrosine phosphatase dephosphorylates PGP to form phosphatidylglycerol (PG). Last, cardiolipin synthase catalyzes the synthesis of cardiolipin by transferring a phosphatidyl group from a second CDP-diacylglycerol to PG. It requires a divalent metal cation cofactor.

Proteins:
Glycerol-3-phosphate acyltransferase 1, mitochondrial (Gpam, Q61586); Phosphatidylglycerophosphatase and protein-tyrosine phosphatase 1 (Ptpmt1, Q66GT5); CDP-diacylglycerol--glycerol-3-phosphate 3-phosphatidyltransferase, mitochondrial (Pgs1, Q8BHF7); Phosphatidate cytidylyltransferase 2 (Cds2, Q99L43); 1-acyl-sn-glycerol-3-phosphate acyltransferase epsilon (Agpat5, Q9D1E8); Cardiolipin synthase (CMP-forming) (Crls1, Q80ZM8); Glycerol-3-phosphate dehydrogenase [NAD(+)], cytoplasmic (Gpd1, P13707)

Metabolites:
CDP-DG(18:1(11Z)/22:5(4Z,7Z,10Z,13Z,16Z)); CDP-DG(22:6(4Z,7Z,10Z,13Z,16Z,19Z)/22:6(4Z,7Z,10Z,13Z,16Z,19Z)); CL(18:1(11Z)/22:5(4Z,7Z,10Z,13Z,16Z)/22:6(4Z,7Z,10Z,13Z,16Z,19Z)/22:6(4Z,7Z,10Z,13Z,16Z,19Z)); Coenzyme A; Cytidine monophosphate; Cytidine triphosphate; Dihydroxyacetone phosphate; Glycerol 3-phosphate; Hydrogen Ion; LPA(18:1(11Z)/0:0); NAD; NADH; Osbondoyl-CoA; PA(18:1(11Z)/22:5(4Z,7Z,10Z,13Z,16Z)); PG(18:1(11Z)/22:5(4Z,7Z,10Z,13Z,16Z)); PGP(18:1(11Z)/22:5(4Z,7Z,10Z,13Z,16Z)); Phosphate; Pyrophosphate; Water; cis-Vaccenoyl-CoA

Steps:
1. NADH + Dihydroxyacetone phosphate + Hydrogen Ion => NAD + Glycerol 3-phosphate; catalysed by Glycerol-3-phosphate dehydrogenase [NAD(+)], cytoplasmic (Gpd1)
2. Glycerol 3-phosphate + cis-Vaccenoyl-CoA => Coenzyme A + LPA(18:1(11Z)/0:0); catalysed by Glycerol-3-phosphate acyltransferase 1, mitochondrial (Gpam)
3. Osbondoyl-CoA + LPA(18:1(11Z)/0:0) => Coenzyme A + PA(18:1(11Z)/22:5(4Z,7Z,10Z,13Z,16Z)); catalysed by 1-acyl-sn-glycerol-3-phosphate acyltransferase epsilon (Agpat5)
4. Transport: PA(18:1(11Z)/22:5(4Z,7Z,10Z,13Z,16Z)) [Mitochondrial Outer Membrane] => PA(18:1(11Z)/22:5(4Z,7Z,10Z,13Z,16Z)) [Mitochondrial Inner Membrane]
5. Cytidine triphosphate + PA(18:1(11Z)/22:5(4Z,7Z,10Z,13Z,16Z)) => CDP-DG(18:1(11Z)/22:5(4Z,7Z,10Z,13Z,16Z)) + Pyrophosphate; catalysed by Phosphatidate cytidylyltransferase 2 (Cds2); EC 2.7.7.41
6. CDP-DG(18:1(11Z)/22:5(4Z,7Z,10Z,13Z,16Z)) + Glycerol 3-phosphate => Cytidine monophosphate + PGP(18:1(11Z)/22:5(4Z,7Z,10Z,13Z,16Z)); catalysed by CDP-diacylglycerol--glycerol-3-phosphate 3-phosphatidyltransferase, mitochondrial (Pgs1); EC 2.7.8.5
7. Water + PGP(18:1(11Z)/22:5(4Z,7Z,10Z,13Z,16Z)) => PG(18:1(11Z)/22:5(4Z,7Z,10Z,13Z,16Z)) + Phosphate; catalysed by Phosphatidylglycerophosphatase and protein-tyrosine phosphatase 1 (Ptpmt1)
8. PG(18:1(11Z)/22:5(4Z,7Z,10Z,13Z,16Z)) + CDP-DG(22:6(4Z,7Z,10Z,13Z,16Z,19Z)/22:6(4Z,7Z,10Z,13Z,16Z,19Z)) => Cytidine monophosphate + CL(18:1(11Z)/22:5(4Z,7Z,10Z,13Z,16Z)/22:6(4Z,7Z,10Z,13Z,16Z,19Z)/22:6(4Z,7Z,10Z,13Z,16Z,19Z)); catalysed by Cardiolipin synthase (CMP-forming) (Crls1)

Linked pathways:
Glycolysis via Dihydroxyacetone phosphate